272831.7 (emmamglass/PATHGENN): Riboflavin metabolism
Organism: Neisseria meningitidis FAM18
9 reactions and 8 genes.
The model file names no subsystems; reactions are grouped by the subsystem or pathway that their identifiers have in BiGG, VMH, KEGG or MetaCyc, so a group may be only a fragment of its pathway.
Identifiers like pnp:IJ22_02920 are KEGG genes, often of other species, which seem to stand in for this genome's matching genes.

1. 5-amino-6-(5-phosphoribitylamino)uracil phosphatase, EC 3.1.3.-, 3.1.3.104
   5-Amino-6--5-phosphoribitylaminouracil + H2O -> Phosphate + 4--1-D-Ribitylamino-5-aminouracil  (cytosol)
   Genes: pnp:IJ22_02920

2. 5-amino-6-(D-ribitylamino)uracil butanedionetransferase, EC 2.5.1.78
   4--1-D-Ribitylamino-5-aminouracil + 3-4-dihydroxy-2-butanone4-phosphate -> 6-7-Dimethyl-8--1-D-ribityllumazine + 2 H2O + Phosphate + H+  (cytosol)
   Genes: nmp:NMBB_0766

3. 6,7-Dimethyl-8-(1-D-ribityl)lumazine:6,7-dimethyl-8-(1-D-ribityl), EC 2.5.1.9
   H+ + 2 6-7-Dimethyl-8--1-D-ribityllumazine -> Riboflavin + 4--1-D-Ribitylamino-5-aminouracil  (cytosol)
   Genes: nmc:NMC1148

4. ATP:riboflavin 5'-phosphotransferase, EC 2.7.1.26
   ATP + Riboflavin <-> ADP + FMN  (cytosol)
   Genes: nmc:NMC0382 or sbr:SY1_23010

5. ATP:FMN adenylyltransferase, EC 2.7.7.2
   ATP + FMN -> PPi + FAD  (cytosol)
   Genes: nmc:NMC0382 or sbr:SY1_23010

6. 3,4-Dihydroxy-2-butanone 4-phosphate synthase, EC 4.1.99.12
   D-Ribulose5-phosphate -> Formate + H+ + 3-4-dihydroxy-2-butanone4-phosphate  (cytosol)
   Genes: nmc:NMC1157

7. GTP 7,8-8,9-dihydrolase (diphosphate-forming), EC 3.5.4.25
   3 H2O + GTP -> 2,5-Diamino-6-(5'-phosphoribosylamino)-4-pyrimidineone + PPi + Formate + 3 H+  (cytosol)
   Genes: nmc:NMC1157 or nme:NMB1254

8. 2,5-Diamino-6-hydroxy-4-(5-phosphoribosylamino)-pyrimidine 2-aminohydrolase, EC 3.5.4.26
   H2O + H+ + 2,5-Diamino-6-(5'-phosphoribosylamino)-4-pyrimidineone -> 5-Amino-6--5-phosphoribosylaminouracil + NH3  (cytosol)
   Genes: nmc:NMC0403

9. 5-Amino-6-(5-Phosphoribitylamino)Uracil:Nadp+ 1'-Oxidoreductase, EC 1.1.1.193
   NADP + 5-Amino-6--5-phosphoribitylaminouracil <-> NADPH + H+ + 5-Amino-6--5-phosphoribosylaminouracil  (cytosol)
   Genes: nmc:NMC0403